SRR9220556.asm1 (Gibbons-Lab/2021_microbiome_course_data): Alternate Carbon source
Organism: an organism or community that the file does not name
3 reactions and 5 genes.
The model file names no subsystems; reactions are grouped by the subsystem or pathway that their identifiers have in BiGG, VMH, KEGG or MetaCyc, so a group may be only a fragment of its pathway.

- D Galactosamine C6H13NO5 [periplasm] + Phosphoenolpyruvate [cytosol] => D Galactosamine 6 phosphate C6H14NO8P [cytosol] + Pyruvate [cytosol]. D Galactosamine transport via PEPPyr  periplasm, encoded by k141_106_166 and k141_106_171 and k141_106_172.
- D Galactosamine 6 phosphate C6H14NO8P + H2O => Ammonium + D-Tagatose 6-phosphate in the cytosol. N Acetyl D Galactosamine 6 phosphate isomerase (EC 5.3.1.-), encoded by k141_106_173.
- H2O + Raffinose => D-Fructose + Melibiose in the periplasm. Raffinose hydrolase (EC 3.2.1.26), encoded by k141_86_97.

Genes: k141_106_173, k141_106_166, k141_106_171, k141_106_172, k141_86_97